CG (cumbof/muODE): formaldehyde assimilation I (serine pathway)
Organism: an organism or community that the file does not name
10 reactions and 8 genes.

- NAD + Glycerate <=> H+ + NADH + Hydroxypyruvate in the cytosol. D-Glycerate:NAD+ 2-oxidoreductase (EC 1.1.1.81), encoded by CP102272_1_3700 or CP102272_1_4056 or CP102272_1_5402 or CP102272_1_553. KEGG R01388; MetaNetX MNXR100325.
- NADP + Glycerate <=> H+ + NADPH + Hydroxypyruvate in the cytosol. D-Glycerate:NADP+ 2-oxidoreductase (EC 1.1.1.81), encoded by CP102272_1_3700 or CP102272_1_4056 or CP102272_1_5402 or CP102272_1_553. KEGG R01392; MetaNetX MNXR100336.
- H+ + 1,3-Bisphospho-D-glycerate => DPG in the cytosol. 3-phospho-D-glycerate 1,2-phosphomutase (EC 5.4.2.11), no gene assigned. KEGG R01662; MetaNetX MNXR107112.
- H2O + DPG => Phosphate + 2 H+ + 3-Phosphoglycerate in the cytosol. 2,3-bisphospho-D-glycerate 2-phosphohydrolase (EC 5.4.2.11), no gene assigned.
- 2-Phospho-D-glycerate <=> 3-Phosphoglycerate in the cytosol. 2-Phospho-D-glycerate 2,3-phosphomutase (EC 5.4.2.12), encoded by CP102272_1_4013. KEGG R01518; MetaNetX MNXR102547.
- 3-Phospho-D-erythronate <=> H2O + Phosphoenol-4-deoxy-3-tetrulosonate in the cytosol. 3-Phospho-D-erythronate hydro-lyase (EC 4.2.1.11), encoded by CP102272_1_1872. KEGG R04206; MetaNetX MNXR108733.
- ATP + Glycerate => H+ + ADP + 2-Phospho-D-glycerate in the cytosol. ATP:(R)-glycerate 2-phosphotransferase (EC 2.7.1.165), encoded by CP102272_1_1854. KEGG R08572; MetaNetX MNXR100329.
- 2-Phospho-D-glycerate <=> H2O + Phosphoenolpyruvate in the cytosol. 2-phospho-D-glycerate hydro-lyase (phosphoenolpyruvate-forming) (EC 4.2.1.11), encoded by CP102272_1_1872. KEGG R00658; MetaNetX MNXR97932.
- H2O + Glycine + 5-10-Methylenetetrahydrofolate <=> L-Serine + Tetrahydrofolate in the cytosol. 5,10-Methylenetetrahydrofolate:glycine hydroxymethyltransferase (EC 2.1.2.1), encoded by CP102272_1_1005. KEGG R00945; MetaNetX MNXR100142.
- L-Serine + H4MPT => H2O + Glycine + 5,10-Methylenetetrahydromethanopterin in the cytosol. 5,10-methylenetetrahydromethanopterin:glycine hydroxymethyltransferase (EC 2.1.2.1), encoded by CP102272_1_1005. Closed in the default model.

Genes: CP102272_1_1872, CP102272_1_1005, CP102272_1_3700, CP102272_1_4056, CP102272_1_5402, CP102272_1_553, CP102272_1_4013, CP102272_1_1854